A KEGG organism pathway
Organism: Parafrankia sp. EAN1pec (Prokaryotes > Bacteria > Actinomycetota > Parafrankia)
Genes are placed on KEGG's reference pathway by orthology. The organism may not use every step.

Reaction sequence 1:
Step 1: Pyruvate => (S)-2-Acetolactate. (S)-2-Acetolactate + CO2 <=> 2 Pyruvate (R00226, EC 2.2.1.6). Catalysed by acetolactate synthase I/II/III large subunit: Franean1_1090, Franean1_3698, Franean1_3715; acetolactate synthase I/III small subunit: Franean1_1091.
Step 2: (S)-2-Acetolactate <=> 3-Hydroxy-3-methyl-2-oxobutanoic acid (R05071, EC 1.1.1.86). Catalysed by ketol-acid reductoisomerase: Franean1_1092.
Step 3: 3-Hydroxy-3-methyl-2-oxobutanoic acid => (R)-2,3-Dihydroxy-3-methylbutanoate. (R)-2,3-Dihydroxy-3-methylbutanoate + NADP+ <=> 3-Hydroxy-3-methyl-2-oxobutanoic acid + NADPH + H+ (R04440, EC 1.1.1.86). Catalysed by ketol-acid reductoisomerase: Franean1_1092.
* Alternative to steps 2-3: (S)-2-Acetolactate => (R)-2,3-Dihydroxy-3-methylbutanoate. (R)-2,3-Dihydroxy-3-methylbutanoate + NADP+ <=> (S)-2-Acetolactate + NADPH + H+ (R04439, EC 1.1.1.86). Catalysed by ketol-acid reductoisomerase: Franean1_1092.
Step 4: (R)-2,3-Dihydroxy-3-methylbutanoate => 3-Methyl-2-oxobutanoic acid. (R)-2,3-Dihydroxy-3-methylbutanoate <=> 3-Methyl-2-oxobutanoic acid + H2O (R04441, EC 4.2.1.9). Catalysed by dihydroxy-acid dehydratase: Franean1_7305.
Step 5: 3-Methyl-2-oxobutanoic acid <=> L-Valine. L-Valine + 2-Oxoglutarate <=> 3-Methyl-2-oxobutanoic acid + L-Glutamate (R01214, EC 2.6.1.42). Catalysed by branched-chain amino acid aminotransferase: Franean1_1099.
Step 6: New starting compound: 2-Oxobutanoate => (S)-2-Aceto-2-hydroxybutanoate. Pyruvate + 2-Oxobutanoate <=> (S)-2-Aceto-2-hydroxybutanoate + CO2 (R08648, EC 2.2.1.6). Catalysed by acetolactate synthase I/II/III large subunit: Franean1_1090, Franean1_3698, Franean1_3715; acetolactate synthase I/III small subunit: Franean1_1091.
Step 7: (S)-2-Aceto-2-hydroxybutanoate <=> (R)-3-Hydroxy-3-methyl-2-oxopentanoate (R05069, EC 1.1.1.86). Catalysed by ketol-acid reductoisomerase: Franean1_1092.
Step 8: (R)-3-Hydroxy-3-methyl-2-oxopentanoate => (R)-2,3-Dihydroxy-3-methylpentanoate. (R)-2,3-Dihydroxy-3-methylpentanoate + NADP+ <=> (R)-3-Hydroxy-3-methyl-2-oxopentanoate + NADPH + H+ (R05068, EC 1.1.1.86). Catalysed by ketol-acid reductoisomerase: Franean1_1092.
Step 9: (R)-2,3-Dihydroxy-3-methylpentanoate => (S)-3-Methyl-2-oxopentanoic acid. (R)-2,3-Dihydroxy-3-methylpentanoate <=> (S)-3-Methyl-2-oxopentanoic acid + H2O (R05070, EC 4.2.1.9). Catalysed by dihydroxy-acid dehydratase: Franean1_7305.
Step 10: (S)-3-Methyl-2-oxopentanoic acid <=> L-Isoleucine. L-Isoleucine + 2-Oxoglutarate <=> (S)-3-Methyl-2-oxopentanoic acid + L-Glutamate (R02199, EC 2.6.1.42). Catalysed by branched-chain amino acid aminotransferase: Franean1_1099.

Reaction sequence 2:
Step 1: L-Aspartate => 4-Phospho-L-aspartate. ATP + L-Aspartate <=> ADP + 4-Phospho-L-aspartate (R00480, EC 2.7.2.4). Catalysed by aspartate kinase: Franean1_6573.
Step 2: 4-Phospho-L-aspartate => L-Aspartate 4-semialdehyde. L-Aspartate 4-semialdehyde + Orthophosphate + NADP+ <=> 4-Phospho-L-aspartate + NADPH + H+ (R02291, EC 1.2.1.11). Catalysed by aspartate-semialdehyde dehydrogenase: Franean1_6574.
Step 3: L-Aspartate 4-semialdehyde => (2S,4S)-4-Hydroxy-2,3,4,5-tetrahydrodipicolinate. L-Aspartate 4-semialdehyde + Pyruvate <=> (2S,4S)-4-Hydroxy-2,3,4,5-tetrahydrodipicolinate + H2O (R10147, EC 4.3.3.7). Catalysed by 4-hydroxy-tetrahydrodipicolinate synthase: Franean1_1199.
Step 4: (2S,4S)-4-Hydroxy-2,3,4,5-tetrahydrodipicolinate => 2,3,4,5-Tetrahydrodipicolinate. 2,3,4,5-Tetrahydrodipicolinate + NAD+ + H2O <=> (2S,4S)-4-Hydroxy-2,3,4,5-tetrahydrodipicolinate + NADH + H+ (R04198, EC 1.17.1.8). Catalysed by 4-hydroxy-tetrahydrodipicolinate reductase: Franean1_1191, Franean1_3058. Alternatively: 2,3,4,5-Tetrahydrodipicolinate + NADP+ + H2O <=> (2S,4S)-4-Hydroxy-2,3,4,5-tetrahydrodipicolinate + NADPH + H+ (R04199, EC 1.17.1.8). Catalysed by 4-hydroxy-tetrahydrodipicolinate reductase: Franean1_1191, Franean1_3058.
Step 5: 2,3,4,5-Tetrahydrodipicolinate => N-Succinyl-2-L-amino-6-oxoheptanedioate. Succinyl-CoA + 2,3,4,5-Tetrahydrodipicolinate + H2O <=> CoA + N-Succinyl-2-L-amino-6-oxoheptanedioate (R04365, EC 2.3.1.117). Catalysed by 2,3,4,5-tetrahydropyridine-2,6-dicarboxylate N-succinyltransferase: Franean1_0873.
Step 6: N-Succinyl-2-L-amino-6-oxoheptanedioate => N-Succinyl-LL-2,6-diaminoheptanedioate. N-Succinyl-LL-2,6-diaminoheptanedioate + 2-Oxoglutarate <=> N-Succinyl-2-L-amino-6-oxoheptanedioate + L-Glutamate (R04475, EC 2.6.1.17). Catalysed by acetylornithine/N-succinyldiaminopimelate aminotransferase: Franean1_1740.
Step 7: N-Succinyl-LL-2,6-diaminoheptanedioate => LL-2,6-Diaminoheptanedioate. N-Succinyl-LL-2,6-diaminoheptanedioate + H2O <=> Succinate + LL-2,6-Diaminoheptanedioate (R02734, EC 3.5.1.18). Catalysed by succinyl-diaminopimelate desuccinylase: Franean1_0874.
Step 8: LL-2,6-Diaminoheptanedioate <=> meso-2,6-Diaminoheptanedioate (R02735, EC 5.1.1.7). Catalysed by diaminopimelate epimerase: Franean1_1230.
Step 9: meso-2,6-Diaminoheptanedioate => L-Lysine. meso-2,6-Diaminoheptanedioate <=> L-Lysine + CO2 (R00451, EC 4.1.1.20). Catalysed by diaminopimelate decarboxylase: Franean1_0609.

Reaction sequence 3 (genes listed for only part of it):
Step 1: L-Aspartate => 4-Phospho-L-aspartate. Reaction R00480 (Franean1_6573), as in step 1 of reaction sequence 2.
Step 2: 4-Phospho-L-aspartate => L-Aspartate 4-semialdehyde. Reaction R02291 (Franean1_6574), as in step 2 of reaction sequence 2.
Step 3: L-Aspartate 4-semialdehyde => L-Homoserine. L-Homoserine + NAD+ <=> L-Aspartate 4-semialdehyde + NADH + H+ (R01773, EC 1.1.1.3). Catalysed by homoserine dehydrogenase: Franean1_1005. Alternatively: L-Homoserine + NADP+ <=> L-Aspartate 4-semialdehyde + NADPH + H+ (R01775, EC 1.1.1.3). Catalysed by homoserine dehydrogenase: Franean1_1005.
Step 4: L-Homoserine => O-Succinyl-L-homoserine. Succinyl-CoA + L-Homoserine <=> CoA + O-Succinyl-L-homoserine (R01777, EC 2.3.1.46). Catalysed by homoserine O-acetyltransferase/O-succinyltransferase: Franean1_4254.
Step 5: O-Succinyl-L-homoserine => L-Cystathionine. O-Succinyl-L-homoserine + L-Cysteine <=> L-Cystathionine + Succinate (R03260, EC 2.5.1.48). Catalysed by cystathionine gamma-synthase: Franean1_6425.
Step 6: From the product of step 3: L-Homoserine => O-Phospho-L-homoserine. ATP + L-Homoserine <=> ADP + O-Phospho-L-homoserine (R01771, EC 2.7.1.39). Catalysed by homoserine kinase: Franean1_1007.
Step 7: O-Phospho-L-homoserine => L-Cystathionine. Reaction R13363. No gene is listed for this step.
Step 8: L-Cystathionine => L-Homocysteine. L-Cystathionine + H2O <=> L-Homocysteine + Ammonia + Pyruvate (R01286, EC 4.4.1.13). Catalysed by cysteine-S-conjugate beta-lyase: Franean1_6328.
Step 9: L-Homocysteine => L-Methionine. 5-Methyltetrahydrofolate + L-Homocysteine <=> Tetrahydrofolate + L-Methionine (R00946, EC 2.1.1.13). Catalysed by 5-methyltetrahydrofolate--homocysteine methyltransferase: Franean1_1643. Alternatively: 5-Methyltetrahydropteroyltri-L-glutamate + L-Homocysteine <=> Tetrahydropteroyltri-L-glutamate + L-Methionine (R04405, EC 2.1.1.14). Catalysed by 5-methyltetrahydropteroyltriglutamate--homocysteine methyltransferase: Franean1_3540.

Reaction sequence 4:
Step 1: 5-Phospho-alpha-D-ribose 1-diphosphate => 1-(5-Phospho-D-ribosyl)-ATP. 1-(5-Phospho-D-ribosyl)-ATP + Diphosphate <=> ATP + 5-Phospho-alpha-D-ribose 1-diphosphate (R01071, EC 2.4.2.17). Catalysed by ATP phosphoribosyltransferase: Franean1_0295.
Step 2: 1-(5-Phospho-D-ribosyl)-ATP => Phosphoribosyl-AMP. 1-(5-Phospho-D-ribosyl)-ATP + H2O <=> Phosphoribosyl-AMP + Diphosphate (R04035, EC 3.6.1.31). Catalysed by phosphoribosyl-ATP pyrophosphohydrolase: Franean1_0294.
Step 3: Phosphoribosyl-AMP => 5-(5-Phospho-D-ribosylaminoformimino)-1-(5-phosphoribosyl)-imidazole-4-carboxamide. Phosphoribosyl-AMP + H2O <=> 5-(5-Phospho-D-ribosylaminoformimino)-1-(5-phosphoribosyl)-imidazole-4-carboxamide (R04037, EC 3.5.4.19). Catalysed by phosphoribosyl-AMP cyclohydrolase: Franean1_1927.
Step 4: 5-(5-Phospho-D-ribosylaminoformimino)-1-(5-phosphoribosyl)-imidazole-4-carboxamide <=> N-(5'-Phospho-D-1'-ribulosylformimino)-5-amino-1-(5''-phospho-D-ribosyl)-4-imidazolecarboxamide (R04640, EC 5.3.1.16). Catalysed by phosphoribosyl isomerase A: Franean1_1923.
Step 5: N-(5'-Phospho-D-1'-ribulosylformimino)-5-amino-1-(5''-phospho-D-ribosyl)-4-imidazolecarboxamide => D-erythro-1-(Imidazol-4-yl)glycerol 3-phosphate. N-(5'-Phospho-D-1'-ribulosylformimino)-5-amino-1-(5''-phospho-D-ribosyl)-4-imidazolecarboxamide + L-Glutamine <=> D-erythro-1-(Imidazol-4-yl)glycerol 3-phosphate + 1-(5'-Phosphoribosyl)-5-amino-4-imidazolecarboxamide + L-Glutamate (R04558, EC 4.3.2.10). Catalysed by imidazole glycerol-phosphate synthase subunit HisF: Franean1_1924; imidazole glycerol-phosphate synthase subunit HisH: Franean1_1919.
Step 6: D-erythro-1-(Imidazol-4-yl)glycerol 3-phosphate => 3-(Imidazol-4-yl)-2-oxopropyl phosphate. D-erythro-1-(Imidazol-4-yl)glycerol 3-phosphate <=> 3-(Imidazol-4-yl)-2-oxopropyl phosphate + H2O (R03457, EC 4.2.1.19). Catalysed by imidazoleglycerol-phosphate dehydratase: Franean1_1918.
Step 7: 3-(Imidazol-4-yl)-2-oxopropyl phosphate => L-Histidinol phosphate. L-Histidinol phosphate + 2-Oxoglutarate <=> 3-(Imidazol-4-yl)-2-oxopropyl phosphate + L-Glutamate (R03243, EC 2.6.1.9). Catalysed by histidinol-phosphate aminotransferase: Franean1_1917.
Step 8: L-Histidinol phosphate => L-Histidinol. L-Histidinol phosphate + H2O <=> L-Histidinol + Orthophosphate (R03013, EC 3.1.3.15). Catalysed by histidinol-phosphatase: Franean1_0955, Franean1_6981.
Step 9: L-Histidinol => L-Histidinal. L-Histidinol + NAD+ <=> L-Histidinal + NADH + H+ (R03012, EC 1.1.1.23). Catalysed by histidinol dehydrogenase: Franean1_1916.
Step 10: L-Histidinal => L-Histidine. L-Histidinal + H2O + NAD+ <=> L-Histidine + NADH + H+ (R01163, EC 1.1.1.23). Catalysed by histidinol dehydrogenase: Franean1_1916.

Reaction sequence 5:
Step 1: Glycerone phosphate <=> D-Glyceraldehyde 3-phosphate. D-Glyceraldehyde 3-phosphate <=> Glycerone phosphate (R01015, EC 5.3.1.1). Catalysed by triosephosphate isomerase (TIM): Franean1_2065.
Step 2: D-Glyceraldehyde 3-phosphate <=> 3-Phospho-D-glyceroyl phosphate. D-Glyceraldehyde 3-phosphate + Orthophosphate + NAD+ <=> 3-Phospho-D-glyceroyl phosphate + NADH + H+ (R01061, EC 1.2.1.12). Catalysed by glyceraldehyde 3-phosphate dehydrogenase (phosphorylating): Franean1_2063.
Step 3: 3-Phospho-D-glyceroyl phosphate <=> 3-Phospho-D-glycerate. ATP + 3-Phospho-D-glycerate <=> ADP + 3-Phospho-D-glyceroyl phosphate (R01512, EC 2.7.2.3). Catalysed by phosphoglycerate kinase: Franean1_2064.
Step 4: 3-Phospho-D-glycerate <=> 2-Phospho-D-glycerate. 2-Phospho-D-glycerate <=> 3-Phospho-D-glycerate (R01518, EC 5.4.2.11). Catalysed by 2,3-bisphosphoglycerate-dependent phosphoglycerate mutase: Franean1_4520, Franean1_6148.
Step 5: 2-Phospho-D-glycerate <=> Phosphoenolpyruvate. 2-Phospho-D-glycerate <=> Phosphoenolpyruvate + H2O (R00658, EC 4.2.1.11). Catalysed by enolase 1/2/3: Franean1_0807.
Step 6: Phosphoenolpyruvate => Pyruvate. ATP + Pyruvate <=> ADP + Phosphoenolpyruvate (R00200, EC 2.7.1.40). Catalysed by pyruvate kinase: Franean1_2211.

Reaction sequence 6:
Step 1: L-Glutamate => N-Acetyl-L-glutamate. Acetyl-CoA + L-Glutamate <=> CoA + N-Acetyl-L-glutamate (R00259, EC 2.3.1.1). Catalysed by glutamate N-acetyltransferase / amino-acid N-acetyltransferase: Franean1_1738, Franean1_4506; N-acetylglutamate synthase: Franean1_0167.
Step 2: N-Acetyl-L-glutamate => N-Acetyl-L-glutamate 5-phosphate. ATP + N-Acetyl-L-glutamate <=> ADP + N-Acetyl-L-glutamate 5-phosphate (R02649, EC 2.7.2.8). Catalysed by acetylglutamate kinase: Franean1_1739.
Step 3: N-Acetyl-L-glutamate 5-phosphate => N-Acetyl-L-glutamate 5-semialdehyde. N-Acetyl-L-glutamate 5-semialdehyde + Orthophosphate + NADP+ <=> N-Acetyl-L-glutamate 5-phosphate + NADPH + H+ (R03443, EC 1.2.1.38). Catalysed by N-acetyl-gamma-glutamyl-phosphate reductase: Franean1_1737.
Step 4: N-Acetyl-L-glutamate 5-semialdehyde => N-Acetylornithine. N-Acetylornithine + 2-Oxoglutarate <=> N-Acetyl-L-glutamate 5-semialdehyde + L-Glutamate (R02283, EC 2.6.1.11). Catalysed by acetylornithine/N-succinyldiaminopimelate aminotransferase: Franean1_1740.
Step 5: N-Acetylornithine => L-Ornithine. N-Acetylornithine + L-Glutamate <=> L-Ornithine + N-Acetyl-L-glutamate (R02282, EC 2.3.1.35). Catalysed by glutamate N-acetyltransferase / amino-acid N-acetyltransferase: Franean1_1738, Franean1_4506.

Reaction sequence 7:
Step 1: D-Fructose 6-phosphate + D-Glyceraldehyde 3-phosphate <=> D-Erythrose 4-phosphate + D-Xylulose 5-phosphate (R01067, EC 2.2.1.1). Catalysed by transketolase: Franean1_0406, Franean1_0407, Franean1_2123.
Step 2: D-Erythrose 4-phosphate + D-Fructose 6-phosphate <=> Sedoheptulose 7-phosphate + D-Glyceraldehyde 3-phosphate. Sedoheptulose 7-phosphate + D-Glyceraldehyde 3-phosphate <=> D-Erythrose 4-phosphate + D-Fructose 6-phosphate (R08575, EC 2.2.1.2). Catalysed by transaldolase: Franean1_2074.
Step 3: Sedoheptulose 7-phosphate + D-Glyceraldehyde 3-phosphate <=> D-Ribose 5-phosphate + D-Xylulose 5-phosphate (R01641, EC 2.2.1.1). Catalysed by transketolase: Franean1_0406, Franean1_0407, Franean1_2123.
Step 4: D-Xylulose 5-phosphate <=> D-Ribulose 5-phosphate. D-Ribulose 5-phosphate <=> D-Xylulose 5-phosphate (R01529, EC 5.1.3.1). Catalysed by ribulose-phosphate 3-epimerase: Franean1_1721, Franean1_2833.
Step 5: D-Ribulose 5-phosphate <=> D-Ribose 5-phosphate. D-Ribose 5-phosphate <=> D-Ribulose 5-phosphate (R01056, EC 5.3.1.6). Catalysed by ribose 5-phosphate isomerase B: Franean1_5303.

Reaction sequence 8:
Step 1: Oxaloacetate + Acetyl-CoA => Citrate. Citrate + CoA <=> Acetyl-CoA + H2O + Oxaloacetate (R00351, EC 2.3.3.1). Catalysed by citrate synthase: Franean1_7227, Franean1_7229.
Step 2: Citrate => Isocitrate. Citrate <=> cis-Aconitate + H2O (R01325, EC 4.2.1.3). Catalysed by aconitate hydratase A / 2-methylisocitrate dehydratase: Franean1_2167. Then: Isocitrate <=> cis-Aconitate + H2O (R01900, EC 4.2.1.3). Catalysed by aconitate hydratase A / 2-methylisocitrate dehydratase: Franean1_2167. Alternatively: Citrate <=> Isocitrate (R01324, EC 4.2.1.3). Catalysed by aconitate hydratase A / 2-methylisocitrate dehydratase: Franean1_2167.
Step 3: Isocitrate => 2-Oxoglutarate. Isocitrate + NADP+ <=> Oxalosuccinate + NADPH + H+ (R01899, EC 1.1.1.42). Catalysed by isocitrate dehydrogenase: Franean1_4274. Then: Oxalosuccinate <=> 2-Oxoglutarate + CO2 (R00268, EC 1.1.1.42). Catalysed by isocitrate dehydrogenase: Franean1_4274. Alternatively: Isocitrate + NADP+ <=> 2-Oxoglutarate + CO2 + NADPH + H+ (R00267, EC 1.1.1.42). Catalysed by isocitrate dehydrogenase: Franean1_4274.

Reaction sequence 9:
Step 1: L-Glutamate => L-Glutamyl 5-phosphate. ATP + L-Glutamate <=> ADP + L-Glutamyl 5-phosphate (R00239, EC 2.7.2.11). Catalysed by glutamate 5-kinase: Franean1_5257.
Step 2: L-Glutamyl 5-phosphate => L-Glutamate 5-semialdehyde. L-Glutamate 5-semialdehyde + Orthophosphate + NADP+ <=> L-Glutamyl 5-phosphate + NADPH + H+ (R03313, EC 1.2.1.41). Catalysed by glutamate-5-semialdehyde dehydrogenase: Franean1_5256.
Step 3: L-Glutamate 5-semialdehyde => (S)-1-Pyrroline-5-carboxylate. L-Glutamate 5-semialdehyde <=> (S)-1-Pyrroline-5-carboxylate + H2O (R03314). Non-enzymatic.
Step 4: (S)-1-Pyrroline-5-carboxylate => L-Proline. L-Proline + NADP+ <=> (S)-1-Pyrroline-5-carboxylate + NADPH + H+ (R01251, EC 1.5.1.2). Catalysed by pyrroline-5-carboxylate reductase: Franean1_6140.

Reaction sequence 10:
Step 1: Carbamoyl phosphate + L-Ornithine => L-Citrulline. Carbamoyl phosphate + L-Ornithine <=> Orthophosphate + L-Citrulline (R01398, EC 2.1.3.3). Catalysed by ornithine carbamoyltransferase: Franean1_1741.
Step 2: L-Citrulline + L-Aspartate => N-(L-Arginino)succinate. ATP + L-Citrulline + L-Aspartate <=> AMP + Diphosphate + N-(L-Arginino)succinate (R01954, EC 6.3.4.5). Catalysed by argininosuccinate synthase: Franean1_1743.
Step 3: N-(L-Arginino)succinate => L-Arginine + Fumarate. N-(L-Arginino)succinate <=> Fumarate + L-Arginine (R01086, EC 4.3.2.1). Catalysed by argininosuccinate lyase: Franean1_1744.

Reaction sequence 11 (genes listed for only part of it):
Step 1: Phosphoenolpyruvate + D-Erythrose 4-phosphate => 2-Dehydro-3-deoxy-D-arabino-heptonate 7-phosphate. Phosphoenolpyruvate + D-Erythrose 4-phosphate + H2O <=> 2-Dehydro-3-deoxy-D-arabino-heptonate 7-phosphate + Orthophosphate (R01826, EC 2.5.1.54). Catalysed by 3-deoxy-7-phosphoheptulonate synthase: Franean1_1833.
Step 2: 2-Dehydro-3-deoxy-D-arabino-heptonate 7-phosphate => 3-Dehydroquinate. 2-Dehydro-3-deoxy-D-arabino-heptonate 7-phosphate <=> 3-Dehydroquinate + Orthophosphate (R03083, EC 4.2.3.4). Catalysed by 3-dehydroquinate synthase: Franean1_1701.
Step 3: 3-Dehydroquinate => 3-Dehydroshikimate. Reaction R03084. No gene is listed for this step.
Step 4: 3-Dehydroshikimate => Shikimate. Shikimate + NADP+ <=> 3-Dehydroshikimate + NADPH + H+ (R02413, EC 1.1.1.25). Catalysed by shikimate dehydrogenase: Franean1_7058.
Step 5: Shikimate => Shikimate 3-phosphate. ATP + Shikimate <=> ADP + Shikimate 3-phosphate (R02412, EC 2.7.1.71). Catalysed by shikimate kinase: Franean1_1700.
Step 6: Shikimate 3-phosphate => 5-O-(1-Carboxyvinyl)-3-phosphoshikimate. Phosphoenolpyruvate + Shikimate 3-phosphate <=> Orthophosphate + 5-O-(1-Carboxyvinyl)-3-phosphoshikimate (R03460, EC 2.5.1.19). Catalysed by 3-phosphoshikimate 1-carboxyvinyltransferase: Franean1_0958.
Step 7: 5-O-(1-Carboxyvinyl)-3-phosphoshikimate => Chorismate. 5-O-(1-Carboxyvinyl)-3-phosphoshikimate <=> Chorismate + Orthophosphate (R01714, EC 4.2.3.5). Catalysed by chorismate synthase: Franean1_1699.

Reaction sequence 12:
Step 1: Chorismate => Anthranilate. Chorismate + Ammonia <=> Anthranilate + Pyruvate + H2O (R00985, EC 4.1.3.27). Catalysed by anthranilate synthase component I: Franean1_1928. Alternatively: Chorismate + L-Glutamine <=> Anthranilate + Pyruvate + L-Glutamate (R00986, EC 4.1.3.27). Catalysed by anthranilate synthase component I: Franean1_1928.
Step 2: Anthranilate => N-(5-Phospho-D-ribosyl)anthranilate. N-(5-Phospho-D-ribosyl)anthranilate + Diphosphate <=> Anthranilate + 5-Phospho-alpha-D-ribose 1-diphosphate (R01073, EC 2.4.2.18). Catalysed by anthranilate phosphoribosyltransferase: Franean1_1804.
Step 3: N-(5-Phospho-D-ribosyl)anthranilate <=> 1-(2-Carboxyphenylamino)-1-deoxy-D-ribulose 5-phosphate (R03509, EC 5.3.1.24). Catalysed by phosphoribosyl isomerase A: Franean1_1923.
Step 4: 1-(2-Carboxyphenylamino)-1-deoxy-D-ribulose 5-phosphate => Indoleglycerol phosphate. 1-(2-Carboxyphenylamino)-1-deoxy-D-ribulose 5-phosphate <=> Indoleglycerol phosphate + CO2 + H2O (R03508, EC 4.1.1.48). Catalysed by indole-3-glycerol phosphate synthase: Franean1_1931.
Step 5: Indoleglycerol phosphate => L-Tryptophan. L-Serine + Indoleglycerol phosphate <=> L-Tryptophan + D-Glyceraldehyde 3-phosphate + H2O (R02722, EC 4.2.1.20). Catalysed by tryptophan synthase alpha chain: Franean1_1933; tryptophan synthase beta chain: Franean1_1932.

Reaction sequence 13:
Step 1: Chorismate <=> Prephenate (R01715, EC 5.4.99.5). Catalysed by chorismate mutase: Franean1_0903.
Step 2: Prephenate => Phenylpyruvate. Prephenate <=> Phenylpyruvate + H2O + CO2 (R01373, EC 4.2.1.51). Catalysed by prephenate dehydratase: Franean1_1594, Franean1_1988.
Step 3: Phenylpyruvate => L-Phenylalanine. L-Phenylalanine + 2-Oxoglutarate <=> Phenylpyruvate + L-Glutamate (R00694, EC 2.6.1.1, 2.6.1.9). Catalysed by aspartate aminotransferase: Franean1_6064; histidinol-phosphate aminotransferase: Franean1_1917.

Reaction sequence 14:
Step 1: Chorismate => Prephenate. Reaction R01715 (Franean1_0903), as in step 1 of reaction sequence 13.
Step 2: Prephenate => 3-(4-Hydroxyphenyl)pyruvate. Prephenate + NAD+ <=> 3-(4-Hydroxyphenyl)pyruvate + CO2 + NADH + H+ (R01728, EC 1.3.1.12). Catalysed by prephenate dehydrogenase: Franean1_5060.
Step 3: 3-(4-Hydroxyphenyl)pyruvate => L-Tyrosine. L-Tyrosine + 2-Oxoglutarate <=> 3-(4-Hydroxyphenyl)pyruvate + L-Glutamate (R00734, EC 2.6.1.1, 2.6.1.9). Catalysed by aspartate aminotransferase: Franean1_6064; histidinol-phosphate aminotransferase: Franean1_1917.

Reaction sequence 15 (genes listed for only part of it):
Step 1: Pyruvate => (R)-2-Methylmalate. Reaction R07399. No gene is listed for this step.
Step 2: (R)-2-Methylmalate => 2-Methylmaleate. (R)-2-Methylmalate <=> 2-Methylmaleate + H2O (R03896, EC 4.2.1.35). Catalysed by 3-isopropylmalate/(R)-2-methylmalate dehydratase large subunit: Franean1_1113; 3-isopropylmalate/(R)-2-methylmalate dehydratase small subunit: Franean1_1114.
Step 3: 2-Methylmaleate => D-erythro-3-Methylmalate. 2-Methylmaleate + H2O <=> D-erythro-3-Methylmalate (R03898, EC 4.2.1.35). Catalysed by 3-isopropylmalate/(R)-2-methylmalate dehydratase large subunit: Franean1_1113; 3-isopropylmalate/(R)-2-methylmalate dehydratase small subunit: Franean1_1114.
Step 4: D-erythro-3-Methylmalate => 2-Oxobutanoate. 2-Oxobutanoate + CO2 + NADH + H+ <=> D-erythro-3-Methylmalate + NAD+ (R00994, EC 1.1.1.85). Catalysed by 3-isopropylmalate dehydrogenase: Franean1_1098.

Reaction sequence 16 (genes listed for only part of it):
Step 1: 3-Phospho-D-glycerate <=> 3-Phosphonooxypyruvate. 3-Phospho-D-glycerate + NAD+ <=> 3-Phosphonooxypyruvate + NADH + H+ (R01513, EC 1.1.1.95). Catalysed by D-3-phosphoglycerate dehydrogenase / 2-oxoglutarate reductase: Franean1_1093.
Step 2: 3-Phosphonooxypyruvate <=> O-Phospho-L-serine. O-Phospho-L-serine + 2-Oxoglutarate <=> 3-Phosphonooxypyruvate + L-Glutamate (R04173, EC 2.6.1.52). Catalysed by phosphoserine aminotransferase: Franean1_7228.
Step 3: O-Phospho-L-serine => L-Serine. Reaction R00582. No gene is listed for this step.

Reaction sequence 17 (genes listed for only part of it):
Step 1: D-Ribulose 5-phosphate + Formaldehyde <=> D-arabino-Hex-3-ulose 6-phosphate. Reaction R05338. No gene is listed for this step.
Step 2: D-arabino-Hex-3-ulose 6-phosphate <=> D-Fructose 6-phosphate. Reaction R05339. No gene is listed for this step.
Step 3: D-Fructose 6-phosphate <=> D-Fructose 1,6-bisphosphate. ATP + D-Fructose 6-phosphate <=> ADP + D-Fructose 1,6-bisphosphate (R00756, EC 2.7.1.11). Catalysed by 6-phosphofructokinase 1: Franean1_2426; ATP-dependent phosphofructokinase / diphosphate-dependent phosphofructokinase: Franean1_1832.
Step 4: D-Fructose 1,6-bisphosphate <=> D-Glyceraldehyde 3-phosphate. D-Fructose 1,6-bisphosphate <=> Glycerone phosphate + D-Glyceraldehyde 3-phosphate (R01068, EC 4.1.2.13). Catalysed by fructose-bisphosphate aldolase, class II: Franean1_0217.

Further reactions:
* L-Threonine => 2-Oxobutanoate. L-Threonine <=> 2-Oxobutanoate + Ammonia (R00996, EC 4.3.1.19). Catalysed by threonine dehydratase: Franean1_5988.
* L-Methionine => S-Adenosyl-L-methionine. Orthophosphate + Diphosphate + S-Adenosyl-L-methionine <=> ATP + L-Methionine + H2O (R00177, EC 2.5.1.6). Catalysed by S-adenosylmethionine synthetase: Franean1_1716.
* O-Phospho-L-homoserine => L-Threonine. O-Phospho-L-homoserine + H2O <=> L-Threonine + Orthophosphate (R01466, EC 4.2.3.1). Catalysed by threonine synthase: Franean1_0176, Franean1_1006.
* L-Arogenate => L-Phenylalanine. L-Arogenate <=> L-Phenylalanine + H2O + CO2 (R00691, EC 4.2.1.51). Catalysed by prephenate dehydratase: Franean1_1594, Franean1_1988.
* L-Serine => O-Acetyl-L-serine. L-Serine + Acetyl-CoA <=> O-Acetyl-L-serine + CoA (R00586, EC 2.3.1.30). Catalysed by serine O-acetyltransferase: Franean1_6429.
* L-Serine + L-Homocysteine => L-Cystathionine. L-Serine + L-Homocysteine <=> L-Cystathionine + H2O (R01290, EC 4.2.1.22). Catalysed by cystathionine beta-synthase: Franean1_6424.
* D-Ribose 5-phosphate => 5-Phospho-alpha-D-ribose 1-diphosphate. ATP + D-Ribose 5-phosphate <=> AMP + 5-Phospho-alpha-D-ribose 1-diphosphate (R01049, EC 2.7.6.1). Catalysed by ribose-phosphate pyrophosphokinase: Franean1_0769.
* L-Aspartate 4-semialdehyde => L-2,4-Diaminobutanoate. L-Glutamate + L-Aspartate 4-semialdehyde <=> 2-Oxoglutarate + L-2,4-Diaminobutanoate (R06977, EC 2.6.1.76). Catalysed by diaminobutyrate-2-oxoglutarate transaminase: Franean1_0662.
* Pyruvate => Oxaloacetate. ATP + Pyruvate + HCO3- <=> ADP + Orthophosphate + Oxaloacetate (R00344, EC 6.4.1.1). Catalysed by pyruvate carboxylase: Franean1_6501.
* 3-Methyl-2-oxobutanoic acid => alpha-Isopropylmalate. alpha-Isopropylmalate + CoA <=> Acetyl-CoA + 3-Methyl-2-oxobutanoic acid + H2O (R01213, EC 2.3.3.13). Catalysed by 2-isopropylmalate synthase: Franean1_1095, Franean1_1102.
* alpha-Isopropylmalate => (2R,3S)-3-Isopropylmalate. (2R,3S)-3-Isopropylmalate <=> alpha-Isopropylmalate (R10170, EC 4.2.1.33). Catalysed by 3-isopropylmalate/(R)-2-methylmalate dehydratase large subunit: Franean1_1113; 3-isopropylmalate/(R)-2-methylmalate dehydratase small subunit: Franean1_1114.
* (2R,3S)-3-Isopropylmalate => 4-Methyl-2-oxopentanoate. (2R,3S)-3-Isopropylmalate + NAD+ <=> 4-Methyl-2-oxopentanoate + CO2 + NADH + H+ (R10052, EC 1.1.1.85). Catalysed by 3-isopropylmalate dehydrogenase: Franean1_1098.
* L-Aspartate <=> Oxaloacetate. L-Aspartate + 2-Oxoglutarate <=> Oxaloacetate + L-Glutamate (R00355, EC 2.6.1.1). Catalysed by aspartate aminotransferase: Franean1_6064.
* L-Aspartate => L-Asparagine. ATP + L-Aspartate + L-Glutamine + H2O <=> AMP + Diphosphate + L-Asparagine + L-Glutamate (R00578, EC 6.3.5.4). Catalysed by asparagine synthase (glutamine-hydrolysing): Franean1_2293.
* L-Glutamate => L-Glutamine. ATP + L-Glutamate + Ammonia <=> ADP + Orthophosphate + L-Glutamine (R00253, EC 6.3.1.2). Catalysed by glutamine synthetase: Franean1_0657, Franean1_1766, Franean1_1769, Franean1_1770, Franean1_6502.
* L-Glutamine => L-Glutamate. 2 L-Glutamate + NADP+ <=> L-Glutamine + 2-Oxoglutarate + NADPH + H+ (R00114, EC 1.4.1.13). Catalysed by glutamate synthase (NADPH) large chain: Franean1_1935; glutamate synthase (NADPH) small chain: Franean1_1936.
* L-Threonine <=> Glycine. L-Threonine <=> Glycine + Acetaldehyde (R00751, EC 4.1.2.48). Catalysed by threonine aldolase: Franean1_4076.
* Glycine <=> L-Serine. 5,10-Methylenetetrahydrofolate + Glycine + H2O <=> Tetrahydrofolate + L-Serine (R00945, EC 2.1.2.1). Catalysed by glycine hydroxymethyltransferase: Franean1_1013, Franean1_2509.
* L-Serine => Pyruvate. L-Serine <=> Pyruvate + Ammonia (R00220, EC 4.3.1.19). Catalysed by threonine dehydratase: Franean1_5988.
* 2-Oxoglutarate <=> L-Glutamate. L-Alanine + 2-Oxoglutarate <=> Pyruvate + L-Glutamate (R00258, EC 2.6.1.2). Catalysed by alanine-synthesizing transaminase: Franean1_7259.
* (S)-1-Pyrroline-5-carboxylate => L-Proline. L-Proline + NAD+ <=> (S)-1-Pyrroline-5-carboxylate + NADH + H+ (R01248, EC 1.5.1.2). Catalysed by pyrroline-5-carboxylate reductase: Franean1_6140.
* L-Phenylalanine => L-Tyrosine. Tetrahydrobiopterin + L-Phenylalanine + Oxygen <=> Dihydrobiopterin + L-Tyrosine + H2O (R01795, EC 1.14.16.1). Catalysed by phenylalanine-4-hydroxylase: Franean1_5444.
* L-Histidinol => L-Histidine. L-Histidinol + 2 NAD+ + H2O <=> L-Histidine + 2 NADH + 2 H+ (R01158, EC 1.1.1.23). Catalysed by histidinol dehydrogenase: Franean1_1916.
* L-Leucine <=> 4-Methyl-2-oxopentanoate. L-Leucine + 2-Oxoglutarate <=> 4-Methyl-2-oxopentanoate + L-Glutamate (R01090, EC 2.6.1.42). Catalysed by branched-chain amino acid aminotransferase: Franean1_1099.

Name of this pathway: Biosynthesis of amino acids - Parafrankia sp. EAN1pec
KEGG pathway fre01230
Class: Pathway map

This map presents a modular architecture of the biosynthesis pathways of twenty amino acids, which may be viewed as consisting of the core part and its extensions. The core part is the KEGG module for conversion of three-carbon compounds from glyceraldehyde-3P to pyruvate, together with the pathways around serine and glycine. This KEGG module is the most conserved one in the KEGG MODULE database and is found in almost all the completely sequenced genomes. The extensions are the pathways containing the reaction modules RM001, RM033, RM032, and RM002 for biosynthesis of branched-chain amino acids (left) and basic amino acids (bottom), and the pathways for biosynthesis of histidine and aromatic amino acids (top right). It is interesting to note that the so-called essential amino acids that cannot be synthesized in human and other organisms generally appear in these extensions. Furthermore, the bottom extension of basic amino acids appears to be most divergent containing multiple pathways for lysine biosynthesis and multiple gene sets for arginine biosynthesis.

Modules complete in this genome:
* Valine/isoleucine biosynthesis, pyruvate => valine / 2-oxobutanoate => isoleucine (M00019)
* Histidine biosynthesis, PRPP => histidine (M00026)
* Ornithine biosynthesis, glutamate => ornithine (M00028)
* Citrate cycle, first carbon oxidation, oxaloacetate => 2-oxoglutarate (M00010)
* Glycolysis, core module involving three-carbon compounds (M00002)
* PRPP biosynthesis, ribose-5P => PRPP (M00005)
* Pentose phosphate pathway, non-oxidative phase, fructose-6P => ribose-5P (M00007)
* Proline biosynthesis, glutamate => proline (M00015)
* Lysine biosynthesis, succinyl-DAP pathway, aspartate => lysine (M00016)
* Methionine biosynthesis, aspartate => homoserine => methionine (M00017)
* Threonine biosynthesis, aspartate => homoserine => threonine (M00018)
* Isoleucine biosynthesis, threonine => 2-oxobutanoate => isoleucine (M00570)
* Leucine biosynthesis, 2-oxoisovalerate => 2-oxoisocaproate (M00432)
* Arginine biosynthesis, ornithine => arginine (M00844)
